A KEGG organism pathway
Organism: Bordetella bronchiseptica RB50 (Prokaryotes > Bacteria > Betaproteobacteria > Bordetella)
Genes are placed on KEGG's reference pathway by orthology. The organism may not use every step.

## Reaction sequence 1 (genes listed for only part of it)
1. D-Glucose 1-phosphate => dTDP-glucose. Reaction R02328. No gene is listed for this step.
2. dTDP-glucose => dTDP-4-oxo-6-deoxy-D-glucose. dTDP-glucose <=> dTDP-4-oxo-6-deoxy-D-glucose + H2O (R06513, EC 4.2.1.46). Catalysed by dTDP-glucose 4,6-dehydratase: rfbB (BB0175).
3. dTDP-4-oxo-6-deoxy-D-glucose <=> dTDP-4-dehydro-beta-L-rhamnose (R06514, EC 5.1.3.13). Catalysed by dTDP-4-dehydrorhamnose 3,5-epimerase: rfbC (BB0173).
4. dTDP-4-dehydro-beta-L-rhamnose => dTDP-L-rhamnose. dTDP-L-rhamnose + NADP+ <=> dTDP-4-dehydro-beta-L-rhamnose + NADPH + H+ (R02777, EC 1.1.1.133). Catalysed by dTDP-4-dehydrorhamnose reductase: rfbD (BB0174).

## Further reactions
  D-Glucose 1-phosphate <=> D-Glucose 6-phosphate (R08639, EC 5.4.2.2). Catalysed by phosphomannomutase / phosphoglucomutase: pgm (BB0885), pgm (BB1800).
  1D-myo-Inositol 3-phosphate => myo-Inositol. 1D-myo-Inositol 3-phosphate + H2O <=> myo-Inositol + Orthophosphate (R01187, EC 3.1.3.25). Catalysed by myo-inositol-1(or 4)-monophosphatase: suhB (BB1729), BB4174.

The pathway described above: Streptomycin biosynthesis - Bordetella bronchiseptica RB50
KEGG pathway bbr00521
Class: Metabolism > Biosynthesis of other secondary metabolites

Streptomycin is an aminocyclitol-aminoglycoside antibiotic produced by Streptomyces griseus. Streptomycin consists of aminocyclitol (streptidine), 6-deoxyhexose (streptose), and N-methyl-L-glucosamine moieties, which are formed by independent biosynthetic pathways. All of the moieties are derived from D-glucose. The streptidine moiety is synthesized via myo-inositol, which is then oxidized at C-1 and transaminated to give scyllo-inosamine. After phosphorylation, the compound is transamidinated by arginine. The same procedure is repeated at the C-3 position. The streptose moiety is made from D-glucose via a dTDP-glucose pathway. The exact biosynthetic route for the N-methyl-L-glucosamine moiety is unknown, though the biosynthetic gene cluster have been proposed.
